One subsystem of iCR744 (opencobra/m_model_collection), a genome-scale metabolic model of an organism or community that the file does not name: 4 reactions and 4 genes.
The model file names no subsystems; reactions are grouped by the subsystem or pathway that their identifiers have in BiGG, VMH, KEGG or MetaCyc, so a group may be only a fragment of its pathway.

1. Cyanate aminohydrolase, EC 4.2.1.104
   3 h + cynt + hco3 -> 2 co2 + nh4  (cytoplasm)
   Genes: Rfer_3739

2. 2-nitropropane dioxygenase, EC 1.13.11.32, 1.13.12.16
   o2 + 2 n2ppn -> 2 acetone + 2 h + 2 no2  (cytoplasm)
   Genes: Rfer_1334

3. nitrite reductase (NADH)
   4 h + no2 + 3 nadh -> nh4oh + h2o + 3 nad  (cytoplasm)
   Genes: Rfer_2558 or Rfer_2557

4. nitrite reductase (NADPH), EC 1.7.1.4
   3 nadph + 4 h + no2 -> nh4oh + h2o + 3 nadp  (cytoplasm)
   Genes: Rfer_2558 or Rfer_2557

Genes: Rfer_2558, Rfer_2557, Rfer_3739, Rfer_1334

Subsystem: Nitrogen metabolism